One subsystem of AGORA 1.03 Helicobacter cinaedi CCUG 18818, a genome-scale metabolic model of Helicobacter cinaedi CCUG 18818: 10 reactions and 17 genes.

1. Glutamine-Fructose-6-Phosphate Transaminase, EC 2.6.1.16
   D-Fructose 6-phosphate + L-glutamine -> D-Glucosamine 6-phosphate + L-glutamate(1-)  (cytosol)
   Genes: 537971.5.peg.793

2. UDP-N-Acetylglucosamine Diphosphorylase, EC 2.7.7.23
   N-Acetyl-D-glucosamine 1-phosphate + H+ + UTP -> Diphosphate + UDP-N-acetyl-alpha-D-glucosamine(2-)  (cytosol)
   Genes: 537971.5.peg.2104

3. UDP-N-acetylglucosamine 2-epimerase, EC 5.1.3.14
   UDP-N-acetyl-alpha-D-glucosamine(2-) <-> UDP-N-acetyl-D-mannosamine  (cytosol)
   Genes: (537971.5.peg.1592 and 537971.5.peg.1594) or 537971.5.peg.1605

4. UDP-N-acetyl-D-glucosamine 2-epimerase (Hydrolysis), EC 3.2.1.183, 5.1.3.14, 5.1.3.7
   H2O + UDP-N-acetyl-alpha-D-glucosamine(2-) <-> N-acetyl-D-mannosamine + H+ + UDP  (cytosol)
   Genes: (537971.5.peg.1592 and 537971.5.peg.1594) or 537971.5.peg.1605

5. N-acetylneuraminate synthase
   N-acetyl-D-mannosamine + H2O + Phosphoenolpyruvate -> N-acetylneuraminate + phosphate  (cytosol)
   Genes: 537971.5.peg.917

6. CMP Sialic Acid Synthase
   N-acetylneuraminate + CTP -> CMP-N-acetyl-beta-neuraminate(2-) + Diphosphate  (cytosol)
   Genes: (537971.5.peg.1537 and 537971.5.peg.1539) or 537971.5.peg.912 or 537971.5.peg.918

7. UDP-N-Acetylglucosamine 4-Epimerase, EC 5.1.3.2, 5.1.3.7
   UDP-N-acetyl-alpha-D-glucosamine(2-) <-> UDP-N-acetyl-D-galactosamine(2-)  (cytosol)
   Genes: 537971.5.peg.1625 or (537971.5.peg.1942 and 537971.5.peg.1943) or 537971.5.peg.603

8. UDP-N-acetylglucosamine acyltransferase, EC 2.3.1.129
   (R)-3-Hydroxytetradecanoyl-[acyl-carrier protein] + UDP-N-acetyl-alpha-D-glucosamine(2-) <-> acyl carrier protein + UDP-3-O-(3-hydroxytetradecanoyl)-N-acetylglucosamine  (cytosol)
   Genes: 537971.5.peg.327

9. UDP-N-acetylglucosamine 1-carboxyvinyltransferase (EC 2.5.1.7)
   Phosphoenolpyruvate + UDP-N-acetyl-alpha-D-glucosamine(2-) <-> phosphate + UDP-N-acetyl-3-O-(1-carboxyvinyl)-D-glucosamine  (cytosol)
   Genes: 537971.5.peg.1826

10. UDPgalactopyranose mutase, EC 5.4.99.9
   UDP-D-galactose(2-) -> UDP-D-galacto-1,4-furanose  (cytosol)
   Genes: 537971.5.peg.1045

Genes: 537971.5.peg.917, 537971.5.peg.1537, 537971.5.peg.1539, 537971.5.peg.912, 537971.5.peg.918, 537971.5.peg.793, 537971.5.peg.1592, 537971.5.peg.1594, 537971.5.peg.1605, 537971.5.peg.1625, 537971.5.peg.1942, 537971.5.peg.1943, 537971.5.peg.603, 537971.5.peg.327, 537971.5.peg.1826, 537971.5.peg.2104, 537971.5.peg.1045

Subsystem: Aminosugar metabolism